Citrate cycle (TCA cycle) in Yarrowia lipolytica CLIB122
Subsystem of blankName (SysBioChalmers/Yarrowia_Multifactor), a genome-scale metabolic model of Yarrowia lipolytica CLIB122. It holds 27 reactions and 21 genes.

reaction | equation | compartment | EC | gene rule | PMID
303: citrate to cis-aconitate(3-), cytoplasmic | citrate + 1.03539 prot_Q6C9P6 -> H2O + cis-aconitate | cytoplasm | - | YALI0D09361g | - Closed in the default model.
1009: spontaneous cis-aconitate(3-) to trans-aconitate | cis-aconitate -> trans-aconitate | cytoplasm | - | - | -
1009_REV: spontaneous cis-aconitate(3-) to trans-aconitate (reversible) | trans-aconitate -> cis-aconitate | cytoplasm | - | - | -
659: isocitrate dehydrogenase (NADP) | NADP(+) + isocitrate + 0.178877 prot_Q6C2Y4 -> NADPH + 2-oxoglutarate + CO2 | cytoplasm | - | YALI0F04095g | - Closed in the default model.
661: isocitrate dehydrogenase (NADP+), peroxisomal | isocitrate [peroxisome] + NADP(+) [peroxisome] + 0.178877 prot_Q6C2Y4 [cytoplasm] -> 2-oxoglutarate [peroxisome] + CO2 [peroxisome] + NADPH [peroxisome] | several | - | YALI0F04095g | - Closed in the default model.
958: pyruvate carboxylase | ATP + bicarbonate + pyruvate + 0.60369 prot_Q6CAV2 -> H+_p+1 + ADP + oxaloacetate + phosphate | cytoplasm | - | YALI0C24101g | -
961: pyruvate dehydrogenase | NAD [mitochondrion] + pyruvate [mitochondrion] + CoA [mitochondrion] + 0.0248965 prot_Q6C0Y7 [cytoplasm] + 0.0205721 prot_Q6C4G4 [cytoplasm] + 0.0261443 prot_Q6C812 [cytoplasm] + 0.0303406 prot_Q6C8C6 [cytoplasm] + 0.0250149 prot_Q6CF67 [cytoplasm] -> H+_p+1 [mitochondrion] + NADH [mitochondrion] + CO2 [mitochondrion] + acetyl-CoA [mitochondrion] | several | - | YALI0E27005g and YALI0F20702g and YALI0D20768g and YALI0B09845g and YALI0D23683g | -
832: oxoglutarate dehydrogenase (lipoamide) | 2-oxoglutarate [mitochondrion] + H+_p+1 [mitochondrion] + lipoamide [mitochondrion] + 0.169842 prot_Q6C3M8 [cytoplasm] + 0.0729137 prot_Q6C5L8 [cytoplasm] + 0.0792772 prot_Q6C8C6 [cytoplasm] -> CO2 [mitochondrion] + S(8)-succinyldihydrolipoamide [mitochondrion] | several | - | YALI0E33517g and YALI0E16929g and YALI0D20768g | -
831: oxoglutarate dehydrogenase (dihydrolipoamide S-succinyltransferase) | CoA [mitochondrion] + S(8)-succinyldihydrolipoamide [mitochondrion] + 0.169842 prot_Q6C3M8 [cytoplasm] + 0.0729137 prot_Q6C5L8 [cytoplasm] + 0.0792772 prot_Q6C8C6 [cytoplasm] -> succinyl-CoA [mitochondrion] + dihydrolipoamide [mitochondrion] | several | - | YALI0E33517g and YALI0E16929g and YALI0D20768g | -
1022: succinate-CoA ligase (ADP-forming) | succinyl-CoA [mitochondrion] + ADP [mitochondrion] + phosphate [mitochondrion] + 0.0474848 prot_Q6C4S9 [cytoplasm] + 0.0649876 prot_Q6CA97 [cytoplasm] -> ATP [mitochondrion] + CoA [mitochondrion] + succinate [mitochondrion] | several | - | YALI0D04741g and YALI0E24013g | -
1021: succinate dehydrogenase (ubiquinone-6) | ubiquinone-6 [mitochondrion] + succinate [mitochondrion] + 0.00592946 prot_Q6C450 [cytoplasm] + 0.00977405 prot_Q6C823 [cytoplasm] + 0.022232 prot_Q6C9G6 [cytoplasm] + 0.00570536 prot_Q6CGZ0 [cytoplasm] -> ubiquinol-6 [mitochondrion] + fumarate [mitochondrion] | several | - | YALI0A14784g and YALI0D11374g and YALI0E29667g and YALI0D23397g | -
1021_REV: succinate dehydrogenase (ubiquinone-6) (reversible) | ubiquinol-6 [mitochondrion] + fumarate [mitochondrion] + 0.0015207 prot_Q6C450 [cytoplasm] + 0.0025067 prot_Q6C823 [cytoplasm] + 0.00570171 prot_Q6C9G6 [cytoplasm] + 0.00146322 prot_Q6CGZ0 [cytoplasm] -> ubiquinone-6 [mitochondrion] + succinate [mitochondrion] | several | - | YALI0A14784g and YALI0D11374g and YALI0E29667g and YALI0D23397g | -
1022_REV: succinate-CoA ligase (ADP-forming) (reversible) | ATP [mitochondrion] + CoA [mitochondrion] + succinate [mitochondrion] + 0.134618 prot_Q6C4S9 [cytoplasm] + 0.184238 prot_Q6CA97 [cytoplasm] -> succinyl-CoA [mitochondrion] + ADP [mitochondrion] + phosphate [mitochondrion] | several | - | YALI0D04741g and YALI0E24013g | -
451: fumarase | H2O [mitochondrion] + fumarate [mitochondrion] + 0.0127838 prot_Q6CCT2 [cytoplasm] -> (S)-malate [mitochondrion] | several | - | YALI0C06776g | -
451_REV: fumarase (reversible) | (S)-malate [mitochondrion] + 0.0319595 prot_Q6CCT2 [cytoplasm] -> H2O [mitochondrion] + fumarate [mitochondrion] | several | - | YALI0C06776g | -
iNL2008: ATP-citrate lyase | ATP + citrate + CoA + 0.111549 prot_Q6CEE9 -> ADP + oxaloacetate + phosphate + acetyl-CoA | cytoplasm | - | YALI0B16192g | -
1008: spontaneous cis-aconitate(3-) to trans-aconitate | cis-aconitate -> trans-aconitate | mitochondrion | - | - | -
1008_REV: spontaneous cis-aconitate(3-) to trans-aconitate (reversible) | trans-aconitate -> cis-aconitate | mitochondrion | - | - | -
302_REV_EXP_1: citrate to cis-aconitate(3-) (reversible) | H2O [mitochondrion] + cis-aconitate [mitochondrion] + 0.0763747 prot_Q6C9P6 [cytoplasm] -> citrate [mitochondrion] | several | - | YALI0D09361g | -
302_EXP_1: citrate to cis-aconitate(3-) | citrate [mitochondrion] + 1.03539 prot_Q6C9P6 [cytoplasm] -> H2O [mitochondrion] + cis-aconitate [mitochondrion] | several | - | YALI0D09361g | -
302_REV_EXP_2: citrate to cis-aconitate(3-) (reversible) | H2O [mitochondrion] + cis-aconitate [mitochondrion] + 0.0488509 prot_Q6C5V2 [cytoplasm] -> citrate [mitochondrion] | several | - | YALI0E14949g | -
302_EXP_2: citrate to cis-aconitate(3-) | citrate [mitochondrion] + 0.683783 prot_Q6C5V2 [cytoplasm] -> H2O [mitochondrion] + cis-aconitate [mitochondrion] | several | - | YALI0E14949g | -
2131: isocitrate dehydrogenase | NADP(+) [mitochondrion] + isocitrate [mitochondrion] + 0.178877 prot_Q6C2Y4 [cytoplasm] -> NADPH [mitochondrion] + 2-oxoglutarate [mitochondrion] + CO2 [mitochondrion] | several | - | YALI0F04095g | -
2131_REV: isocitrate dehydrogenase (reversible) | NADPH [mitochondrion] + 2-oxoglutarate [mitochondrion] + CO2 [mitochondrion] + 0.178877 prot_Q6C2Y4 [cytoplasm] -> NADP(+) [mitochondrion] + isocitrate [mitochondrion] | several | - | YALI0F04095g | -
658: isocitrate dehydrogenase (NAD+) | NAD [mitochondrion] + isocitrate [mitochondrion] + 0.285898 prot_Q6C6Z1 [cytoplasm] + 0.286694 prot_Q6CA33 [cytoplasm] -> 2-oxoglutarate [mitochondrion] + H+_p+1 [mitochondrion] + NADH [mitochondrion] + CO2 [mitochondrion] | several | - | YALI0E05137g and YALI0D06303g | -
452: fumarase, cytoplasmic | fumarate + H2O + 0.0127838 prot_Q6CCT2 -> (S)-malate | cytoplasm | - | YALI0C06776g | -
452_REV: fumarase, cytoplasmic (reversible) | (S)-malate + 0.0319595 prot_Q6CCT2 -> fumarate + H2O | cytoplasm | - | YALI0C06776g | -